filtered-Reactions.tbl (DriesClose/Validation-PaRMMoSaHN): L-tryptophan biosynthesis
Organism: an organism or community that the file does not name
7 reactions and 8 genes.

reaction | equation | compartment | EC | gene rule | PMID
rxn00726_c0: chorismate pyruvate-lyase (amino-accepting; anthranilate-forming) | NH3 + Chorismate => H2O + H+ + Pyruvate + Anthranilate | cytosol | 4.1.3.27 | KDHFCO_05410 and (KDHFCO_05415 or KDHFCO_06030) | -
rxn00791_c0: N-(5-Phospho-D-ribosyl)anthranilate:pyrophosphate phosphoribosyl-transferase | PRPP + Anthranilate => PPi + H+ + N-5-phosphoribosyl-anthranilate | cytosol | 2.4.2.18 | KDHFCO_05420 | -
rxn02508_c0: N-(5-Phospho-beta-D-ribosyl)anthranilate ketol-isomerase | N-5-phosphoribosyl-anthranilate <=> 1-(2-carboxyphenylamino)-1-deoxyribulose 5-phosphate | cytosol | 5.3.1.24 | KDHFCO_06760 | -
rxn02507_c0: 1-(2-Carboxyphenylamino)-1-deoxy-D-ribulose-5-phosphate carboxy-lyase(cyclizing) | H+ + 1-(2-carboxyphenylamino)-1-deoxyribulose 5-phosphate => H2O + CO2 + Indoleglycerol phosphate | cytosol | 4.1.1.48 | KDHFCO_05445 | -
rxn01682_c0: (1S,2R)-1-C-(indol-3-yl)glycerol 3-phosphate D-glyceraldehyde-3-phosphate-lyase | Indoleglycerol phosphate <=> indol + Glyceraldehyde3-phosphate | cytosol | 4.2.1.20 | KDHFCO_05460 and KDHFCO_05465 | -
rxn00474_c0: L-serine hydro-lyase (adding indole; L-tryptophan-forming) | L-Serine + indol => H2O + L-Tryptophan | cytosol | 4.2.1.20 | KDHFCO_05460 and KDHFCO_05465 | -
rxn00727_c0: Chorismate pyruvate-lyase (amino-accepting) | L-Glutamine + Chorismate => H+ + Pyruvate + L-Glutamate + Anthranilate | cytosol | 4.1.3.27 | KDHFCO_05410 and (KDHFCO_05415 or KDHFCO_06030) | -